AGORA2 Escherichia coli NCCP15647: genome-scale metabolic model of Escherichia coli NCCP15647 (version 2.01)
AGORA2 reconstructs the metabolism of human-associated microbes: drafts from KBase/ModelSEED refined with the DEMETER pipeline (Heinken et al. 2023, PMID 36658342).

The model has 3618 reactions, 3125 metabolites and 1387 genes. Metabolites by compartment: cytosol 1999, extracellular space 563, periplasm 563.

Subsystems (reactions, genes):
- Transport, periplasmatic: 1159, 0
- Exchange/demand reaction: 583, 111
- Glycerophospholipid metabolism: 208, 73
- Drug metabolism: 185, 4
- Fatty acid synthesis: 133, 14
- Nucleotide interconversion: 86, 73
- Arginine and proline metabolism: 44, 65
- Cell wall biosynthesis: 39, 37
- Reactions with no subsystem: 39, 19
- Glycolysis/gluconeogenesis: 38, 66
- Valine, leucine, and isoleucine metabolism: 35, 43
- Phenylalanine metabolism: 34, 41
- Pyruvate metabolism: 34, 68
- Xenobiotics metabolism: 34, 37
- Lipopolysaccharide biosynthesis: 31, 32
- Pentose and glucuronate interconversions: 29, 48
- Methionine and cysteine metabolism: 29, 40
- Folate metabolism: 29, 32
- Fructose and mannose metabolism: 29, 50
- Ubiquinone and other terpenoid-quinone biosynthesis: 28, 17
- Pentose phosphate pathway: 28, 38
- Starch and sucrose metabolism: 27, 35
- Citric acid cycle: 26, 39
- Flavonoid, isoflavonoid, and polyphenol metabolism: 23, 21
- Pyrimidine synthesis: 23, 20
- Fatty acid oxidation: 22, 26
- Vitamin B12 metabolism: 22, 16
- Lysine metabolism: 21, 23
- Glycine, serine, alanine, and threonine metabolism: 21, 35
- Glyoxylate and dicarboxylate metabolism: 20, 42
- NAD metabolism: 20, 26
- Terpenoid backbone biosynthesis: 20, 16
- Biotin metabolism: 19, 12
- Tyrosine metabolism: 18, 29
- Tryptophan metabolism: 18, 31
- Aminosugar metabolism: 18, 30
- Peptide metabolism: 18, 10
- Propanoate metabolism: 17, 36
- Purine catabolism: 17, 23
- Miscellaneous: 17, 30
- Pyrimidine catabolism: 16, 18
- Histidine metabolism: 16, 19
- Vitamin B6 metabolism: 15, 19
- Vitamin B2 metabolism: 15, 19
- Thiamine metabolism: 15, 23
- Galactose metabolism: 15, 23
- CoA synthesis: 13, 11
- Glutamate metabolism: 13, 20
- Sulfur metabolism: 13, 21
- Purine synthesis: 13, 14
- Sphingolipid metabolism: 13, 7
- Alanine and aspartate metabolism: 12, 18
- Glutathione metabolism: 11, 23
- Butanoate metabolism: 10, 14
- Urea cycle: 9, 21
- Heme synthesis: 9, 11
- Inositol phosphate metabolism: 9, 8
- Ascorbate and aldarate metabolism: 8, 9
- Beta-alanine metabolism: 8, 19
- N-glycan degradation: 7, 7
- Nitrogen metabolism: 7, 6
- Aminobenzoate degradation: 6, 8
- Bile acid metabolism: 6, 3
- Plant polysaccharide degradation: 6, 8
- Nucleotide sugar metabolism: 6, 8
- Others: 6, 8
- Vitamin A metabolism: 6, 10
- Methane metabolism: 5, 6
- O-glycan degradation: 5, 3
- Unassigned: 5, 9
- Nucleotide salvage pathway: 4, 6
- Phenylpropanoid biosynthesis: 4, 2
- Cholesterol metabolism: 4, 4
- Squalene and cholesterol synthesis: 4, 7
- Geraniol degradation: 4, 10
- Fluorobenzoate degradation: 3, 1
- Benzoate degradation: 3, 2
- Tetrahydrobiopterin metabolism: 3, 2
- Fatty acid biosynthesis: 3, 3
- ROS detoxification: 3, 9
- Zeatin biosynthesis: 2, 2
- Toluene degradation: 2, 4
- Atrazine degradation: 2, 2
- Oxidative phosphorylation: 2, 3
- Steroid metabolism: 2, 5
- Biosynthesis of siderophore group nonribosomal peptides: 2, 2
- Primary amine metabolism: 2, 2
- Diterpenoid biosynthesis: 2, 1
- tRNA Charging: 2, 3
- Taurine and hypotaurine metabolism: 2, 7
- Histone phosphorylation: 2, 5
- Limonene and pinene degradation: 2, 3
- Naphthalene degradation: 2, 4
- CoA catabolism: 2, 3
- Carbon fixation pathways in prokaryotes: 1, 4
- Glycine, serine and threonine metabolism: 1, 1
- Transport, extracellular: 1, 0
- C5-branched dibasic acid metabolism: 1, 2
- Nicotine degradation: 1, 1
- Heparan sulfate degradation: 1, 1
- Inorganic ion metabolism: 1, 1
- Glycosphingolipid metabolism: 1, 1
- Arachidonic acid metabolism: 1, 2
- D-Arginine and D-ornithine metabolism: 1, 2
- Cyanoamino acid metabolism: 1, 1
- Lipoate metabolism: 1, 2
- Carbon fixation in photosynthetic organisms: 1, 1
- Isoquinoline alkaloid biosynthesis: 1, 1
- Selenoamino acid metabolism: 1, 3
- Bile acid synthesis: 1, 6